One subsystem of AGORA2 Streptococcus agalactiae GB00020, a genome-scale metabolic model of Streptococcus agalactiae GB00020, version 2.01: 29 reactions and 28 genes.

1. 4-amino-4-deoxychorismate synthase, EC 2.6.1.85
   chorismate + L-glutamine → 4-amino-4-deoxychorismate + L-glutamate  (cytosol)
   Genes: 1154896.3.1047_22.peg or 1154896.3.1710_21.peg

2. 4-aminobenzoate synthase, EC 4.1.3.38
   4-amino-4-deoxychorismate → 4-Aminobenzoate + H+ + Pyruvate  (cytosol)
   Genes: 1154896.3.1047_22.peg

3. dihydropteroate synthase, EC 2.5.1.15
   2-Amino-4-hydroxy-6-hydroxymethyl-7,8-dihydropteridine + 4-Aminobenzoate → Dihydropteroate + H2O  (cytosol)
   Genes: (folP [WP_000690157.1] or SAG0305_RS111265) or WP_000772013.1

4. dihydrofolate synthase, EC 6.3.2.12
   ATP + Dihydropteroate + L-glutamate → ADP + 7,8-Dihydrofolate + H+ + phosphate  (cytosol)
   Genes: 1154896.3.1950_11_19.peg

5. dihydrofolate reductase, EC 1.5.1.3
   7,8-Dihydrofolate + NADP+ ⇌ Folate + NADPH  (cytosol)
   Genes: SAG0305_RS117230 or WP_000358401.1 or QOR44_RS06445 [WP_000166043.1]

6. Dihydrofolate Reductase, EC 1.5.1.3
   7,8-Dihydrofolate + H+ + NADPH ⇌ NADP+ + 5,6,7,8-Tetrahydrofolate  (cytosol)
   Genes: 1154896.3.726_12.peg

7. 5-Formyltetrahydrofolate:L-glutamate N-formiminotransferase
   5-formyltetrahydrofolate(2-) + L-glutamate ⇌ H+ + N-Formyl-L-glutamate + 5,6,7,8-Tetrahydrofolate  (cytosol)
   Genes: SAG0305_RS113040 or fmt [WP_000163893.1]

8. TetrahydrofolateL-glutamate gamma-ligase (ADP-forming), EC 6.3.2.17
   ATP + L-glutamate + 5,6,7,8-Tetrahydrofolate → ADP + H+ + phosphate + Tetrahydrofolyl-[Glu](2)  (cytosol)
   Genes: 1154896.3.1950_11_19.peg

9. Formate-Tetrahydrofolate Ligase, EC 6.3.2.17
   ATP + Formate + 5,6,7,8-Tetrahydrofolate → 10-Formyltetrahydrofolate + ADP + phosphate  (cytosol)
   Genes: SAG0305_RS111550 or WP_000845314.1

10. Folylpolyglutamate Synthetase (10Fthf), EC 6.3.2.17
   10-Formyltetrahydrofolate + ATP + 4 L-glutamate → 10-formyltetrahydrofolate-[Glu](5) + ADP + 3 H2O + H+ + phosphate  (cytosol)
   Genes: (SAG0305_RS111255 or WP_000222113.1) and SAG0305_RS111255

11. Methenyltetrahydrofolate Cyclohydrolase, EC 3.5.4.9
   H2O + 5,10-Methenyltetrahydrofolate ⇌ 10-Formyltetrahydrofolate + H+  (cytosol)
   Genes: (WP_000845314.1 or SAG0305_RS111550) or (SAG0305_RS112285 and SAG0305_RS112285)

12. Glutamate formiminotransferase (EC 2.1.2.5) @ Glutamate formyltransferase
   5-Formiminotetrahydrofolate + L-glutamate ⇌ N-Formimidoyl-L-glutamate + H+ + 5,6,7,8-Tetrahydrofolate  (cytosol)
   Genes: SAG0305_RS113040 or fmt [WP_000163893.1]

13. Glycine Cleavage System, EC 2.1.2.10
   Glycine + NAD+ + 5,6,7,8-Tetrahydrofolate → CO2 + 5,10-Methylenetetrahydrofolate + NADH + Ammonium  (cytosol)
   Genes: SAG0305_RS113570 or WP_000685109.1

14. methylenetetrahydrofolate reductase NADPH2, EC 1.5.1.20
   5-Methyltetrahydrofolate + NADP+ ⇌ 2 H+ + 5,10-Methylenetetrahydrofolate + NADPH  (cytosol)
   Genes: SAG0305_RS119510

15. Methylenetetrahydrofolate Dehydrogenase (NADP), EC 1.5.1.5
   5,10-Methylenetetrahydrofolate + NADP+ ⇌ 5,10-Methenyltetrahydrofolate + NADPH  (cytosol)
   Genes: SAG0305_RS112285 and SAG0305_RS112285

16. aminomethyltransferase
   5-formyltetrahydrofolate(2-) + H+ ⇌ H2O + 5,10-Methenyltetrahydrofolate  (cytosol)
   Genes: WP_000685109.1 or SAG0305_RS113570

17. rxn03005
   N2-Formyl-N1-(5-phospho-D-ribosyl)glycinamide + 2 H+ + 5,6,7,8-Tetrahydrofolate ⇌ N1-(5-Phospho-D-ribosyl)glycinamide + H2O + 5,10-Methenyltetrahydrofolate  (cytosol)
   Genes: WP_000685109.1 or SAG0305_RS113570

18. dihydropteroate synthase, EC 2.5.1.15
   2-Amino-4-hydroxy-6-hydroxymethyl-7,8-dihydropteridine diphosphate + 4-Aminobenzoate → Dihydropteroate + Diphosphate  (cytosol)
   Genes: 1154896.3.1948.peg

19. alkaline phosphatase (Dihydroneopterin), EC 3.1.3.1
   7,8-dihydroneopterin 3-triphosphate(4-) + 3 H2O → Dihydroneopterin + 2 H+ + 3 phosphate  (cytosol)
   Genes: QOR44_RS06790 [WP_000721261.1]

20. dihydroneopterin aldolase, EC 4.1.2.25
   Dihydroneopterin → 2-Amino-4-hydroxy-6-hydroxymethyl-7,8-dihydropteridine + glycolaldehyde  (cytosol)
   Genes: 1154896.3.1947_7.peg

21. 2-amino-4-hydroxy-6-hydroxymethyldihydropteridine diphosphokinase, EC 2.7.6.3
   2-Amino-4-hydroxy-6-hydroxymethyl-7,8-dihydropteridine + ATP → 2-Amino-4-hydroxy-6-hydroxymethyl-7,8-dihydropteridine diphosphate + AMP + H+  (cytosol)
   Genes: 1154896.3.1946.peg

22. Meso-diaminopimelate D-dehydrogenase, EC 1.4.1.16
   meso-2,6-Diaminoheptanedioate + H2O + NADP+ ⇌ H+ + L-2-Amino-6-oxopimelate + NADPH + Ammonium  (cytosol)
   Genes: WP_000200448.1

23. Dihydroneopterin triphosphate pyrophosphatase, EC 3.6.1.-
   7,8-dihydroneopterin 3-triphosphate(4-) + H2O → Dihydroneopterin monophosphate + H+ + Diphosphate  (cytosol)

24. Dihydroneopterin monophosphate dephosphorylase, EC 3.6.1.-
   Dihydroneopterin monophosphate + H2O → Dihydroneopterin + phosphate  (cytosol)

25. 5-Formethyltetrahydrofolate Cyclo-Ligase, EC 6.3.3.2
   5-formyltetrahydrofolate(2-) + ATP → ADP + 5,10-Methenyltetrahydrofolate + phosphate  (cytosol)
   Genes: SAG0305_RS119090 or QOR44_RS02240 [WP_000412414.1]

26. GTP 7, 8-8, 9-Dihydrolase, EC 3.5.4.16
   GTP + H2O → Formamidopyrimidine nucleoside triphosphate  (cytosol)
   Genes: SAG0305_RS111260

27. Formamidopyrimidine Nucleoside Triphosphate 7, 8-8, 9-Dihydrolase, EC 3.5.4.16
   Formamidopyrimidine nucleoside triphosphate + H2O → 2,5-Diaminopyrimidine nucleoside triphosphate + Formate + H+  (cytosol)
   Genes: SAG0305_RS111260

28. GTP 7, 8-8, 9-Dihydrolase, EC 3.5.4.16
   2,5-Diaminopyrimidine nucleoside triphosphate → 2,5-Diamino-6-(5-triphosphoryl-3,4-trihydroxy-2-oxopentyl)- amino-4-oxopyrimidine  (cytosol)
   Genes: SAG0305_RS111260

29. 2-Amino-4-Hydroxy-6- (Erythro-1, 2, 3-Trihydroxypropyl) Dihydropteridine Triphosphate 7, 8-8, 9-Dihydrolase, EC 3.5.4.16
   7,8-dihydroneopterin 3-triphosphate(4-) + H2O → 2,5-Diamino-6-(5-triphosphoryl-3,4-trihydroxy-2-oxopentyl)- amino-4-oxopyrimidine  (cytosol)
   Genes: SAG0305_RS111260

Subsystem: Folate metabolism